Path2Models BMID000000141395: Amino sugar and nucleotide sugar metabolism
Organism: Methylobacterium extorquens (strain PA1)
36 reactions and 57 genes.
The model assigns no subsystems; reactions are grouped by the KEGG pathway of their KEGG reaction, so a group may be only a fragment of its pathway. Arrows are two-way because the pipeline did not curate directions.

reaction | equation | compartment | EC | gene rule | PMID
MNXR2597_i: GDP-L-fucose:NADP+ 4-oxidoreductase (3,5-epimerizing) | H(+) + GDP-4-dehydro-6-deoxy-alpha-D-mannose(2-) + NADPH ⇌ GDP-beta-L-fucose(2-) + NADP(+) | intracellular | 1.1.1.271 | Mext_4620 | -
MNXR55988_i: UDP-N-acetylmuramate:NADP+ oxidoreductase | H(+) + UDP-N-acetyl-3-O-(1-carboxylatovinyl)-alpha-D-glucosamine + NADPH ⇌ NADP(+) + UDP-N-acetyl-alpha-D-muramate | intracellular | 1.1.1.158 | Mext_2945 or MetaCyc_GI32_2995_MONOMER | -
MNXR56251_i: UDP-N-acetylmuramate:NADP+ oxidoreductase | H(+) + NADH(2-) + UDP-N-acetyl-3-O-(1-carboxylatovinyl)-alpha-D-glucosamine ⇌ UDP-N-acetyl-alpha-D-muramate + NAD(+) | intracellular | 1.1.1.158 | Mext_2945 | -
MNXR24865_i: UDP-glucose:NAD+ 6-oxidoreductase | H2O + UDP-D-glucose(2-) + 2 NAD(+) ⇌ 3 H(+) + 2 NADH(2-) + UDP-alpha-D-glucuronate(3-) | intracellular | 1.1.1.22 | Mext_1948 or Mext_3028 or Mext_3681 or MetaCyc_GI32_1989_MONOMER or MetaCyc_GI32_3078_MONOMER or MetaCyc_GI32_3733_MONOMER | -
MNXR55975_i: UDP-N-acetyl-D-mannosamine:NAD+ 1-oxidoreductase | H2O + 2 NAD(+) + UDP-N-acetyl-alpha-D-mannosamine ⇌ 3 H(+) + 2 NADH(2-) + UDP-N-acetyl-alpha-D-mannosaminouronate | intracellular | 1.1.1.336 | Mext_4618 | -
MNXR5459_i: UDP-glucuronate 4-epimerase | UDP-alpha-D-galacturonate ⇌ UDP-alpha-D-glucuronate(3-) | intracellular | 5.1.3.6 | Mext_3027 or Mext_3553 | -
MNXR55998_i: UDP-glucose 4-epimerase | UDP-D-glucose(2-) ⇌ UDP-alpha-D-galactose | intracellular | 5.1.3.2 | Mext_0511 or Mext_2034 or Mext_3273 or Mext_4619 or MetaCyc_GI32_3325_MONOMER | -
MNXR56013_i: UDP-glucose:alpha-D-galactose-1-phosphate uridylyltransferase | alpha-D-galactose 1-phosphate(2-) + UDP-D-glucose(2-) ⇌ alpha-D-glucose 1-phosphate(2-) + UDP-alpha-D-galactose | intracellular | 2.7.7.12 | - | -
MNXR34277_i: alpha-D-Glucose 1-phosphate 1,6-phosphomutase | alpha-D-glucose 6-phosphate(2-) ⇌ alpha-D-glucose 1-phosphate(2-) | intracellular | 5.4.2.10, 5.4.2.2, 5.4.2.5, 5.4.2.6, 5.4.2.8 | Mext_2887 or Mext_4125 or MetaCyc_GI32_2937_MONOMER or MetaCyc_GI32_4181_MONOMER | -
MNXR37123_i: UTP:alpha-D-glucose-1-phosphate uridylyltransferase | H(+) + diphosphate(3-) + UDP-D-glucose(2-) ⇌ H(+) + UTP (3-) + alpha-D-glucose 1-phosphate(2-) | intracellular | 2.7.7.9 | Mext_3274 or MetaCyc_GI32_3326_MONOMER | -
MNXR33817_i: CTP:alpha-D-glucose-1-phosphate cytidylyltransferase | H(+) + diphosphate(3-) + CDP-D-glucose(2-) ⇌ H(+) + CTP(3-) + alpha-D-glucose 1-phosphate(2-) | intracellular | 2.7.7.33 | Mext_0846 or MetaCyc_GI32_863_MONOMER | -
MNXR5200_i: UTP:N-acetyl-alpha-D-glucosamine-1-phosphate uridylyltransferase | H(+) + diphosphate(3-) + UDP-N-acetyl-alpha-D-glucosamine(2-) ⇌ H(+) + UTP (3-) + N-acetyl-alpha-D-glucosamine 1-phosphate(2-) | intracellular | 2.7.7.23 | Mext_4156 or MetaCyc_GI32_4212_MONOMER | -
MNXR2417_i: Acetyl-CoA:D-glucosamine-1-phosphate N-acetyltransferase | H(+) + CoA + N-acetyl-alpha-D-glucosamine 1-phosphate(2-) ⇌ acetyl-CoA(4-) + alpha-D-glucosamine 1-phosphate(1-) | intracellular | 2.3.1.157 | Mext_4156 or MetaCyc_GI32_4212_MONOMER | -
MNXR375_i: acetyl-CoA:D-glucosamine-6-phosphate N-acetyltransferase | H(+) + CoA + N-acetyl-D-glucosamine 6-phosphate ⇌ acetyl-CoA(4-) + 2-ammonio-2-deoxy-D-glucopyranose 6-phosphate(1-) | intracellular | 2.3.1.4 | Mext_4325 | -
MNXR37162_i: L-glutamine:D-fructose-6-phosphate isomerase (deaminating) | L-glutamine zwitterion + beta-D-fructofuranose 6-phosphate(2-) ⇌ 2-ammonio-2-deoxy-D-glucopyranose 6-phosphate(1-) + L-glutamate | intracellular | 2.6.1.16 | Mext_4157 or Mext_4326 or Mext_2216 or MetaCyc_GI32_4213_MONOMER or MetaCyc_GI32_4383_MONOMER | -
MNXR542_i: N-Acetyl-D-glucosamine-6-phosphate amidohydrolase | H2O + N-acetyl-D-glucosamine 6-phosphate ⇌ acetate + 2-ammonio-2-deoxy-D-glucopyranose 6-phosphate(1-) | intracellular | 3.5.1.25 | Mext_4325 or MetaCyc_GI32_4382_MONOMER | -
MNXR35708_i: Chitin amidohydrolase | H2O + chitin ⇌ acetate + chitosan | intracellular | 3.5.1.41 | MetaCyc_GI32_1784_MONOMER | -
MNXR4183_i: D-Glucosamine 1-phosphate 1,6-phosphomutase | alpha-D-glucosamine 1-phosphate(1-) ⇌ 2-ammonio-2-deoxy-D-glucopyranose 6-phosphate(1-) | intracellular | 5.4.2.10, 5.4.2.2 | Mext_4838 or MetaCyc_GI32_4902_MONOMER | -
MNXR37125_i: D-glucosamine-6-phosphate aminohydrolase (ketol isomerizing) | H2O + 2-ammonio-2-deoxy-D-glucopyranose 6-phosphate(1-) ⇌ NH4(+) + beta-D-fructofuranose 6-phosphate(2-) | intracellular | 3.5.99.6 | Mext_2216 or Mext_4157 or Mext_4326 | -
MNXR35757_i: alpha-D-Glucose 6-phosphate ketol-isomerase | beta-D-fructofuranose 6-phosphate(2-) ⇌ alpha-D-glucose 6-phosphate(2-) | intracellular | 5.3.1.9 | Mext_4502 | -
MNXR14890_i: ATP:alpha-D-glucose 6-phosphotransferase | H(+) + alpha-D-glucose 6-phosphate(2-) + ADP ⇌ ATP + alpha-D-glucose | intracellular | 2.7.1.1, 2.7.1.2 | Mext_4399 | -
MNXR14977_i: Polyphosphate:D-glucose 6-phosphotransferase | an oligophosphate + alpha-D-glucose ⇌ an oligophosphate + alpha-D-glucose 6-phosphate(2-) | intracellular | 2.7.1.63 | Mext_4399 | -
MNXR35952_i: ATP:D-fructose 6-phosphotransferase | H(+) + ADP + beta-D-fructofuranose 6-phosphate(2-) ⇌ beta-D-fructofuranose + ATP | intracellular | 2.7.1.1, 2.7.1.4 | Mext_2323 | -
MNXR35641_i: D-mannose-6-phosphate aldose-ketose-isomerase | beta-D-fructofuranose 6-phosphate(2-) ⇌ D-mannopyranose 6-phosphate(2-) | intracellular | 5.3.1.8 | Mext_4793 | -
MNXR15097_i: Protein-N(pai)-phosphohistidine:sugar N(pai)-phosphotransferase | 2 H(+) + D-mannopyranose 6-phosphate(2-) + Protein histidine ⇌ D-mannopyranose + Protein N(pi)-phospho-L-histidine | intracellular | 2.7.1.69 | Mext_1235 | -
MNXR2949_i: ATP:D-mannose 6-phosphotransferase | H(+) + D-mannopyranose 6-phosphate(2-) + ADP ⇌ D-mannopyranose + ATP | intracellular | 2.7.1.1, 2.7.1.7 | Mext_1235 | -
MNXR4351_i: D-mannose 6-phosphate 1,6-phosphomutase | alpha-D-mannose 1-phosphate(2-) ⇌ D-mannopyranose 6-phosphate(2-) | intracellular | 5.4.2.8 | Mext_4125 | -
MNXR55980_i: Phosphoenolpyruvate:UDP-N-acetyl-D-glucosamine 1-carboxyvinyl-transferase | UDP-N-acetyl-alpha-D-glucosamine(2-) + phosphoenolpyruvate ⇌ UDP-N-acetyl-3-O-(1-carboxylatovinyl)-alpha-D-glucosamine + phosphate | intracellular | 2.5.1.7 | Mext_1987 or MetaCyc_GI32_2029_MONOMER | -
MNXR393_i: N-acetylmuramate 6-phosphate hydro-lyase (N-acetyl-D-glucosamine 6-phosphate forming) | (R)-lactate + N-acetyl-D-glucosamine 6-phosphate ⇌ N-acetyl-beta-muramate 6-phosphate + H2O | intracellular | 4.2.1.126 | Mext_4327 or MetaCyc_GI32_4384_MONOMER | -
MNXR26473_i: CDP-3,6-dideoxy-D-glucose 2-epimerase | CDP-3,6-dideoxy-D-mannose(2-) ⇌ CDP-3,6-dideoxy-D-glucose(2-) | intracellular | 5.1.3.10 | Mext_0250 or Mext_0510 | -
MNXR5635_i: chitobiose N-acetylglucosaminohydrolase | N,N'-diacetylchitobiose + H2O ⇌ 2 N-acetyl-D-glucosamine | intracellular | 3.2.1.52 | Mext_3398 or MetaCyc_GI32_3450_MONOMER | -
MNXR15051_i: CDPglucose 4,6-hydro-lyase | CDP-4-dehydro-6-deoxy-D-glucose(2-) + H2O ⇌ CDP-D-glucose(2-) | intracellular | 4.2.1.45 | Mext_0847 or MetaCyc_GI32_864_MONOMER | -
MNXR55977_i: UDP-N-acetyl-D-glucosamine 2-epimerase | H2O + UDP-N-acetyl-alpha-D-glucosamine(2-) ⇌ H(+) + UDP + N-acetyl-alpha-D-mannosamine | intracellular | 3.2.1.-, 3.2.1.183, 5.1.3.14 | MetaCyc_GI32_3939_MONOMER | -
MNXR55976_i: UDP-N-acetyl-D-glucosamine 2-epimerase | UDP-N-acetyl-alpha-D-glucosamine(2-) ⇌ UDP-N-acetyl-alpha-D-mannosamine | intracellular | 5.1.3.14 | MetaCyc_GI32_3939_MONOMER or MetaCyc_GI32_3767_MONOMER | -
MNXR3412_i: GTP:alpha-D-mannose-1-phosphate guanylyltransferase | H(+) + GTP + alpha-D-mannose 1-phosphate(2-) ⇌ diphosphate(3-) + GDP-alpha-D-mannose | intracellular | 2.7.7.13 | Mext_3557 or Mext_4793 | -
MNXR55693_i: GDP:D-mannose-1-phosphate guanylyltransferase | H(+) + GDP-alpha-D-mannose + phosphate ⇌ H(+) + GDP(2-) + alpha-D-mannose 1-phosphate(2-) | intracellular | 2.7.7.22 | Mext_3557 or Mext_4793 or MetaCyc_GI32_4191_MONOMER or MetaCyc_GI32_4857_MONOMER | -

Genes: Mext_4502, Mext_2887, Mext_4125, MetaCyc_GI32_2937_MONOMER, MetaCyc_GI32_4181_MONOMER, Mext_4399, Mext_3274, MetaCyc_GI32_3326_MONOMER, Mext_1948, Mext_3028, Mext_3681, MetaCyc_GI32_1989_MONOMER, MetaCyc_GI32_3078_MONOMER, MetaCyc_GI32_3733_MONOMER, Mext_1235, Mext_2323, Mext_4793, Mext_4620, Mext_3557, Mext_0511, Mext_2034, Mext_3273, Mext_4619, MetaCyc_GI32_3325_MONOMER, Mext_4157, Mext_4326, Mext_2216, MetaCyc_GI32_4213_MONOMER, MetaCyc_GI32_4383_MONOMER, Mext_0846, MetaCyc_GI32_863_MONOMER, Mext_3027, Mext_3553, Mext_4156, MetaCyc_GI32_4212_MONOMER, Mext_4325, MetaCyc_GI32_4382_MONOMER, Mext_4838, MetaCyc_GI32_4902_MONOMER, Mext_4618, Mext_1987, MetaCyc_GI32_2029_MONOMER, Mext_2945, MetaCyc_GI32_2995_MONOMER, Mext_4327, MetaCyc_GI32_4384_MONOMER, Mext_0250, Mext_0510, Mext_3398, MetaCyc_GI32_3450_MONOMER, Mext_0847, MetaCyc_GI32_864_MONOMER, MetaCyc_GI32_4191_MONOMER, MetaCyc_GI32_4857_MONOMER, MetaCyc_GI32_3939_MONOMER, MetaCyc_GI32_3767_MONOMER, MetaCyc_GI32_1784_MONOMER